AGORA2 Escherichia coli KTE226: Butanoate metabolism
Organism: Escherichia coli KTE226
11 reactions and 13 genes.

1. 2-hydroxyglutarate dehydrogenase, EC 1.1.99.2
   2-Oxoglutarate + H+ + NADH <=> 2-hydroxyglutarate + NAD+  (cytosol)
   Genes: WP_001305290.1

2. Acetyl-CoA:acetoacetyl-CoA transferase, reversible, EC 2.8.3.8
   Acetoacetyl-CoA + Acetate <=> Acetoacetate + Acetyl-CoA  (cytosol)
   Genes: (A17Q_RS20650 or A17Q_RS08630 or A17Q_RS11745) and (A17Q_RS20650 or A17Q_RS08635 or A17Q_RS11745)

3. (R)-3-Hydroxybutanoate:NAD+ oxidoreductase, EC 1.1.1.30
   (R)-3-hydroxybutyrate + NAD+ <=> Acetoacetate + H+ + NADH  (cytosol)
   Genes: A17Q_RS06490

4. Acetyl-CoA:butyrate-CoA transferase, reversible, EC 2.8.3.8
   Acetate + Butanoyl-CoA <=> Acetyl-CoA + Butyrate  (cytosol)
   Genes: (A17Q_RS08630 or A17Q_RS11745 or A17Q_RS20650) and (A17Q_RS20650 or A17Q_RS11745 or A17Q_RS08635)

5. glutaryl-CoA dehydrogenase, EC 1.3.8.6
   FAD + glutaryl-CoA(5-) + H+ => crotonoyl-CoA(4-) + CO2 + FADH2  (cytosol)

6. acyl-CoA dehydrogenase (butanoyl-CoA), EC 1.3.8.1
   crotonoyl-CoA(4-) + H+ + NADH <=> Butanoyl-CoA + NAD+  (cytosol)
   Genes: A17Q_RS18820

7. malate decarboxylating oxidoreductase (decarboxylating), EC 1.1.1.83
   D-Malate + NAD+ => CO2 + NADH + Pyruvate  (cytosol)
   Genes: A17Q_RS0124355 and A17Q_RS0124355

8. acetoacetyl-CoA reductase reversible
   Acetoacetyl-CoA + H+ + NADPH => (S)-3-hydroxybutanoyl-CoA(4-) + NADP+  (cytosol)
   Genes: WP_000982270.1 or WP_000982270.1

9. (S)-3-Hydroxybutanoyl-coa[c] 3-epimerase, EC 5.1.2.3
   (S)-3-hydroxybutanoyl-CoA(4-) <=> (R)-3-hydroxybutanoyl-CoA(4-)  (cytosol)
   Genes: (A17Q_RS00175 or A17Q_RS08075) or (A17Q_RS00175 or A17Q_RS08075)

10. succinate-semialdehyde dehydrogenase (NAD), reversible, EC 1.2.1.16, 1.2.1.24
   H2O + NAD+ + Succinic semialdehyde <=> 2 H+ + NADH + Succinate  (cytosol)
   Genes: A17Q_RS12685

11. succinate-semialdehyde dehydrogenase (NADP), reversible, EC 1.2.1.16
   H2O + NADP+ + Succinic semialdehyde <=> 2 H+ + NADPH + Succinate  (cytosol)
   Genes: A17Q_RS06875

Genes: WP_001305290.1, A17Q_RS00175, A17Q_RS08075, A17Q_RS20650, A17Q_RS08630, A17Q_RS11745, A17Q_RS08635, A17Q_RS18820, A17Q_RS06490, A17Q_RS0124355, WP_000982270.1, A17Q_RS12685, A17Q_RS06875